One subsystem of AGORA2 Escherichia coli 2726800, a genome-scale metabolic model of Escherichia coli 2726800, version 2.01: 17 reactions and 23 genes.

reaction | equation | compartment | EC | gene rule | PMID
5aizc decarboxylase | 5-amino-1-(5-phospho-D-ribosyl)imidazole-4-carboxylate + proton -> 5-amino-1-(5-phospho-D-ribosyl)imidazole + Carbon dioxide | cytosol | 4.1.1.21 | (EC2726800_RS03610 and EC2726800_RS03615) or EC2726800_RS03610 or EC2726800_RS03615 | -
5-Hydroxyisourate amidohydrolase | 5-Hydroxyisourate + Water <-> 5-Hydroxy-2-oxo-4-ureido-2,5-dihydro-1H-imidazole-5-carboxylate + proton | cytosol | - | EC2726800_RS07030 or WP_024169056.1 | -
Adenosine Deaminase | Adenosine + Water + proton -> Inosine + Ammonium | cytosol | 3.5.4.4 | EC2726800_RS11020 or WP_000567490.1 | -
Purine-Nucleoside Phosphorylase (Inosine) | Inosine + hydrogenphosphate <-> Hypoxanthine + alpha-D-Ribose 1-phosphate | cytosol | 2.4.2.1, 2.4.2.15 | EC2726800_RS00685 or WP_000224879.1 | -
Purine-Nucleoside Phosphorylase (Deoxyinosine) | Deoxyinosine + hydrogenphosphate <-> 2-Deoxy-D-ribose 1-phosphate + Hypoxanthine | cytosol | 2.4.2.1, 2.4.2.4 | EC2726800_RS00685 or WP_000224879.1 | -
Purine-Nucleoside Phosphorylase (Deoxyadenosine) | 2-deoxyadenosine + hydrogenphosphate <-> 2-Deoxy-D-ribose 1-phosphate + Adenine | cytosol | 2.4.2.1 | EC2726800_RS00685 or WP_000224879.1 | -
Purine-Nucleoside Phosphorylase (Deoxyguanosine) | Deoxyguanosine + hydrogenphosphate <-> 2-Deoxy-D-ribose 1-phosphate + Guanine | cytosol | 2.4.2.1, 2.4.2.4 | EC2726800_RS00685 or WP_000224879.1 | -
Guanine Deaminase | Guanine + Water + proton -> Ammonium + Xanthine | cytosol | 3.5.4.3 | (WP_001295158.1 or EC2726800_RS18275) or (WP_000567490.1 or EC2726800_RS11020) | -
Xanthine phosphoribosyltransferase, reversible | Diphosphate + Xanthosine 5-phosphate <-> 5-Phospho-alpha-D-ribose 1-diphosphate + Xanthine | cytosol | 2.4.2.22, 2.4.2.8 | EC2726800_RS01440 or EC2726800_RS02130 or WP_001291990.1 | -
Xanthine:NAD+ Oxidoreductase | Water + Nicotinamide adenine dinucleotide + Xanthine -> proton + Nicotinamide adenine dinucleotide - reduced + Urate | cytosol | 1.17.1.4 | EC2726800_RS02365 or (EC2726800_RS18190 and EC2726800_RS18195 and EC2726800_RS18200) | -
Purine-Nucleoside Phosphorylase (Guanosine) | Guanosine + hydrogenphosphate <-> Guanine + alpha-D-Ribose 1-phosphate | cytosol | 2.4.2.1, 2.4.2.15 | EC2726800_RS00685 or WP_000224879.1 | -
Purine nucleoside:orthophosphate ribosyltransferase | Nebularine + hydrogenphosphate <-> Purine + alpha-D-Ribose 1-phosphate | cytosol | - | WP_000224879.1 | -
adenosine hydrolase | Adenosine + Water -> Adenine + D-ribose | cytosol | 3.2.2.8 | EC2726800_RS13800 or EC2726800_RS00940 | -
allantoinase | Allantoin + Water -> allantoate + proton | cytosol | 3.5.2.5 | EC2726800_RS03560 | -
5-Nucleotidase (IMP) | Water + IMP -> Inosine + hydrogenphosphate | cytosol | 3.1.3.5, 3.1.3.99 | EC2726800_RS03415 | -
ureidoglycolate dehydrogenase | Nicotinamide adenine dinucleotide + (-)-Ureidoglycolate -> proton + Nicotinamide adenine dinucleotide - reduced + Oxalureate | cytosol | 1.1.1.154 | (WP_000703909.1 or EC2726800_RS03585) or (EC2726800_RS03585 or WP_000703909.1) | -
(S)-urdglyc[c]:nad[c]P+ oxidoreductase | Nicotinamide adenine dinucleotide phosphate + (-)-Ureidoglycolate <-> proton + Nicotinamide adenine dinucleotide phosphate - reduced + Oxalureate | cytosol | 1.1.1.154 | (EC2726800_RS03585 or WP_000703909.1) or (WP_000703909.1 or EC2726800_RS03585) | -

Genes: EC2726800_RS03610, EC2726800_RS03615, EC2726800_RS07030, WP_024169056.1, EC2726800_RS11020, WP_000567490.1, EC2726800_RS13800, EC2726800_RS00940, EC2726800_RS03560, WP_001295158.1, EC2726800_RS18275, EC2726800_RS03415, WP_000224879.1, EC2726800_RS00685, WP_000703909.1, EC2726800_RS03585, EC2726800_RS01440, EC2726800_RS02130, WP_001291990.1, EC2726800_RS02365, EC2726800_RS18190, EC2726800_RS18195, EC2726800_RS18200

Subsystem: Purine catabolism